Genome-scale model of Yarrowia lipolytica (edkerk/YarrowiaLipolytica-GEM): Transport, ER
Organism: an organism or community that the file does not name
20 reactions.

1. 1D-myo-inositol 1-phosphate transport (1562)
   1D-myo-inositol 1-phosphate [endoplasmic reticulum] <-> 1D-myo-inositol 1-phosphate [cytoplasm]

2. ADP transport (1645)
   ADP [cytoplasm] <-> ADP [endoplasmic reticulum]

3. ATP transport (1661)
   ATP [cytoplasm] <-> ATP [endoplasmic reticulum]

4. CO2 transport (1691)
   carbon dioxide [cytoplasm] <-> carbon dioxide [endoplasmic reticulum]

5. coenzyme A transport (1698)
   coenzyme A [cytoplasm] <-> coenzyme A [endoplasmic reticulum]

6. dolichol phosphate transport (1748)
   dolichyl phosphate [cytoplasm] <-> dolichyl phosphate [endoplasmic reticulum]

7. ergosta-5,6,22,24,(28)-tetraen-3beta-ol transport (1754)
   ergosta-5,7,22,24(28)-tetraen-3beta-ol [cytoplasm] <-> ergosta-5,7,22,24(28)-tetraen-3beta-ol [endoplasmic reticulum]

8. ergosterol transport (1758)
   ergosterol [endoplasmic reticulum] <-> ergosterol [cytoplasm]

9. H+ diffusion (1825)
   H+ [cytoplasm] <-> H+ [endoplasmic reticulum]

10. hexacosanoyl-CoA transport (1833)
   hexacosanoyl-CoA [cytoplasm] <-> hexacosanoyl-CoA [endoplasmic reticulum]

11. L-serine transport (1907)
   L-serine [cytoplasm] <-> L-serine [endoplasmic reticulum]

12. mannan transport (1932)
   mannan [cytoplasm] <-> mannan [endoplasmic reticulum]

13. NADP(+) transport (1963)
   NADP(+) [cytoplasm] <-> NADP(+) [endoplasmic reticulum]

14. NADPH transport (1964)
   NADPH [cytoplasm] <-> NADPH [endoplasmic reticulum]

15. O2 transport (1977)
   oxygen [cytoplasm] <-> oxygen [endoplasmic reticulum]

16. palmitoyl-CoA transport (1995)
   palmitoyl-CoA [cytoplasm] <-> palmitoyl-CoA [endoplasmic reticulum]

17. squalene transport (2053)
   squalene [cytoplasm] <-> squalene [endoplasmic reticulum]

18. squalene-2,3-epoxide transport (2054)
   (S)-2,3-epoxysqualene [endoplasmic reticulum] <-> (S)-2,3-epoxysqualene [cytoplasm]

19. tetracosanoyl-CoA transport (2063)
   tetracosanoyl-CoA [cytoplasm] <-> tetracosanoyl-CoA [endoplasmic reticulum]

20. water diffusion (2094)
   H2O [cytoplasm] <-> H2O [endoplasmic reticulum]